Amino sugar and nucleotide sugar metabolism in Lactobacillus delbrueckii subsp. delbrueckii
Subsystem of Lactobacillus delbrueckii subsp. delbrueckii strain TUA4408L (Tjmoutinho/Lactobacillus), a genome-scale metabolic model of Lactobacillus delbrueckii subsp. delbrueckii. It holds 13 reactions and 12 genes.
The model file names no subsystems; reactions are grouped by the subsystem or pathway that their identifiers have in BiGG, VMH, KEGG or MetaCyc, so a group may be only a fragment of its pathway.

reaction | equation | compartment | EC | gene rule | PMID
CDP-3,6-dideoxy-D-glucose 2-epimerase | CDPparatose <-> CDPtyvelose | cytosol | 5.1.3.10 | 83684_._7_._peg_._1585 | -
N-Acetyl-D-glucosamine-6-phosphate amidohydrolase | H2O + N-Acetyl-D-glucosamine 6-phosphate <-> Acetate + D-Glucosamine phosphate | cytosol | 3.5.1.25 | 83684_._7_._peg_._1271 | -
D-glucosamine-6-phosphate aminohydrolase (ketol isomerizing) | H2O + D-Glucosamine phosphate -> NH3 + D-fructose-6-phosphate | cytosol | 3.5.99.6 | 83684_._7_._peg_._1032 | -
D-Glucosamine 1-phosphate 1,6-phosphomutase | D-Glucosamine1-phosphate <-> D-Glucosamine phosphate | cytosol | 5.4.2.10 | 83684_._7_._peg_._1675 | -
UDP-N-acetylmuramate:NADP+ oxidoreductase | NADP + UDP-MurNAc <-> NADPH + H+ + UDP-N-acetylglucosamine enolpyruvate | cytosol | 1.1.1.158, 1.3.1.98 | 83684_._7_._peg_._1668 | -
Phosphoenolpyruvate:UDP-N-acetyl-D-glucosamine 1-carboxyvinyl-transferase | UDP-N-acetylglucosamine + Phosphoenolpyruvate <-> Phosphate + UDP-N-acetylglucosamine enolpyruvate | cytosol | 2.5.1.7 | 83684_._7_._peg_._1398 | -
Acetyl-CoA:D-glucosamine-1-phosphate N-acetyltransferase | Acetyl-CoA + D-Glucosamine1-phosphate -> CoA + H+ + N-Acetyl-D-glucosamine1-phosphate | cytosol | 2.3.1.157 | 83684_._7_._peg_._1390 and 83684_._7_._peg_._1390 | -
UTP:N-acetyl-alpha-D-glucosamine-1-phosphate uridylyltransferase | UTP + N-Acetyl-D-glucosamine1-phosphate <-> PPi + UDP-N-acetylglucosamine | cytosol | 2.7.7.23 | (83684_._7_._peg_._1390 and 83684_._7_._peg_._1390) or 83684_._7_._peg_._670 | -
UDP-N-acetyl-D-glucosamine 2-epimerase | H2O + UDP-N-acetylglucosamine -> UDP + N-Acetyl-D-mannosamine | cytosol | 3.2.1.183, 5.1.3.14 | 83684_._7_._peg_._1585 | -
ATP:N-acyl-D-mannosamine 6-phosphotransferase | ATP + N-Acetyl-D-mannosamine <-> ADP + H+ + N-Acetylmannosamine 6-phosphate | cytosol | 2.7.1.60 | 83684_._7_._peg_._1120 | -
UDP-N-acetyl-D-glucosamine 4-epimerase | UDP-N-acetylglucosamine <-> UDP-N-acetyl-D-galactosamine | cytosol | 5.1.3.2, 5.1.3.7 | 83684_._7_._peg_._682 | -
UDP-N-acetyl-D-glucosamine 2-epimerase | UDP-N-acetylglucosamine <-> UDP-N-acetyl-D-mannosamine | cytosol | 5.1.3.14 | 83684_._7_._peg_._1585 | -
ATP:D-galacturonate 1-phosphotransferase | ATP + D-Galacturonate <-> ADP + H+ + D-Galacturonate 1-phosphate | cytosol | 2.7.1.44 | 83684_._7_._peg_._1549 or 83684_._7_._peg_._1550 | -

Genes: 83684_._7_._peg_._1585, 83684_._7_._peg_._682, 83684_._7_._peg_._1271, 83684_._7_._peg_._1120, 83684_._7_._peg_._1032, 83684_._7_._peg_._1668, 83684_._7_._peg_._1398, 83684_._7_._peg_._1390, 83684_._7_._peg_._1549, 83684_._7_._peg_._1550, 83684_._7_._peg_._1675, 83684_._7_._peg_._670